Alcanivorax-pacificus (paromita98/RECONSTRUCTION-OF-GENOME-SCALE-METABOLIC-MODEL), a genome-scale metabolic model of Isoalcanivorax pacificus: subsystems with one or two reactions (part 1 of 4)

cyanuric acid degradation II
1. Urea-1-carboxylate amidohydrolase, EC 3.5.1.54
   H2O + 3 H+ + Allophanate → 2 CO2 + 2 NH3  (cytosol)
   Genes: NZ_CP004387_1_2765040_2763331 or NZ_CP004387_1_578790_580481

cyanuric acid degradation I
1. Urea-1-carboxylate amidohydrolase, EC 3.5.1.54
   H2O + 3 H+ + Allophanate → 2 CO2 + 2 NH3  (cytosol)
   Genes: NZ_CP004387_1_2765040_2763331 or NZ_CP004387_1_578790_580481

glycolate and glyoxylate degradation I
1. glyoxylate carboxy-lyase (dimerizing; tartronate-semialdehyde-forming), EC 4.1.1.47
   H+ + 2 Glyoxalate → CO2 + Tartronate semialdehyde  (cytosol)
   Genes: NZ_CP004387_1_705467_707161

alkylnitronates degradation
1. 2-Nitropropane:oxygen 2-oxidoreductase, EC 1.13.12.16, 1.13.11.32
   O2 + 2 2-Nitropropane → 2 H+ + 2 Nitrite + 2 Acetone  (cytosol)
   Genes: NZ_CP004387_1_1310578_1311519 or NZ_CP004387_1_3355277_3354309
2. Nitrite reductase (NAD(P)H), EC 1.7.1.4, 1.6.6.4
   5 H+ + Nitrite + 3 NADPH → 2 H2O + NH3 + 3 NADP  (cytosol)
   Genes: NZ_CP004387_1_1954567_1957110

BACTERIOFERRITIN-PWY
1. Fe(II):oxygen oxidoreductase, EC 1.16.3.1
   4 H+ + O2 + 4 Fe2+ → 2 H2O + 4 fe3  (cytosol)
   Genes: NZ_CP004387_1_1545229_1545690

arsenite oxidation I (respiratory)
1. Ferrocytochrome-c:oxygen oxidoreductase, EC 1.9.3.1
   4 H+ + O2 + 4 Cytochrome c2+ → 2 H2O + 4 Cytochrome c3+  (cytosol)
   Genes: (NZ_CP004387_1_3044292_3045878 or NZ_CP004387_1_3335259_3333538 or NZ_CP004387_1_4096018_4098015 or NZ_CP004387_1_520899_519472) and NZ_CP004387_1_3046533_3047348

arsenite to oxygen electron transfer (via azurin)
1. Ferrocytochrome-c:oxygen oxidoreductase, EC 1.9.3.1
   4 H+ + O2 + 4 Cytochrome c2+ → 2 H2O + 4 Cytochrome c3+  (cytosol)
   Genes: (NZ_CP004387_1_3044292_3045878 or NZ_CP004387_1_3335259_3333538 or NZ_CP004387_1_4096018_4098015 or NZ_CP004387_1_520899_519472) and NZ_CP004387_1_3046533_3047348

NADPH to cytochrome c oxidase via plastocyanin
1. Ferrocytochrome-c:oxygen oxidoreductase, EC 1.9.3.1
   4 H+ + O2 + 4 Cytochrome c2+ → 2 H2O + 4 Cytochrome c3+  (cytosol)
   Genes: (NZ_CP004387_1_3044292_3045878 or NZ_CP004387_1_3335259_3333538 or NZ_CP004387_1_4096018_4098015 or NZ_CP004387_1_520899_519472) and NZ_CP004387_1_3046533_3047348
2. Ferredoxin:NADP+ oxidoreductase, EC 1.18.1.2, 1.6.7.1
   H+ + NADP + 2 Reducedferredoxin → NADPH + 2 Oxidizedferredoxin  (cytosol)
   Genes: NZ_CP004387_1_1577405_1576653

dipyrromethane cofactor biosynthesis
1. porphobilinogen:(4-[2-carboxyethyl]-3-[carboxymethyl]pyrrol-2-yl)methyltransferase (hydrolysing), EC 2.5.1.61, 4.3.1.8
   H2O + 4 Porphobilinogen → 4 NH3 + Hydroxymethylbilane  (cytosol)
   Genes: NZ_CP004387_1_457147_458067

PWY2B4Q-9
1. ATP phosphohydrolase (protein-secreting), EC 7.1.2.2, 3.6.3.14
   H2O + ATP → Phosphate + H+ + ADP  (cytosol)
   Genes: NZ_CP004387_1_4090382_4088841 or NZ_CP004387_1_3966309_3965548

arsenate detoxification III (mycothiol)
1. ATP phosphohydrolase (protein-secreting), EC 7.1.2.2, 3.6.3.14
   H2O + ATP → Phosphate + H+ + ADP  (cytosol)
   Genes: NZ_CP004387_1_4090382_4088841 or NZ_CP004387_1_3966309_3965548
2. ATP phosphohydrolase (ferric-ion-transporting), EC 3.6.3.30, 7.2.2.e
   H2O [cytosol] + ATP [cytosol] + fe3 [extracellular space] → Phosphate [cytosol] + H+ [cytosol] + fe3 [cytosol] + ADP [cytosol]
   Genes: NZ_CP004387_1_1780762_1782543 or NZ_CP004387_1_204770_205702 or NZ_CP004387_1_205928_207430 or NZ_CP004387_1_2681739_2679949 or NZ_CP004387_1_2698005_2699357 or NZ_CP004387_1_3121485_3120445 or NZ_CP004387_1_391837_389435 or NZ_CP004387_1_779925_781001

oleandomycin activation/inactivation
1. ATP phosphohydrolase (protein-secreting), EC 7.1.2.2, 3.6.3.14
   H2O + ATP → Phosphate + H+ + ADP  (cytosol)
   Genes: NZ_CP004387_1_4090382_4088841 or NZ_CP004387_1_3966309_3965548

arsenate detoxification II
1. ATP phosphohydrolase (protein-secreting), EC 7.1.2.2, 3.6.3.14
   H2O + ATP → Phosphate + H+ + ADP  (cytosol)
   Genes: NZ_CP004387_1_4090382_4088841 or NZ_CP004387_1_3966309_3965548
2. ATP phosphohydrolase (ferric-ion-transporting), EC 3.6.3.30, 7.2.2.e
   H2O [cytosol] + ATP [cytosol] + fe3 [extracellular space] → Phosphate [cytosol] + H+ [cytosol] + fe3 [cytosol] + ADP [cytosol]
   Genes: NZ_CP004387_1_1780762_1782543 or NZ_CP004387_1_204770_205702 or NZ_CP004387_1_205928_207430 or NZ_CP004387_1_2681739_2679949 or NZ_CP004387_1_2698005_2699357 or NZ_CP004387_1_3121485_3120445 or NZ_CP004387_1_391837_389435 or NZ_CP004387_1_779925_781001

roxarsone degradation I
1. ATP phosphohydrolase (protein-secreting), EC 7.1.2.2, 3.6.3.14
   H2O + ATP → Phosphate + H+ + ADP  (cytosol)
   Genes: NZ_CP004387_1_4090382_4088841 or NZ_CP004387_1_3966309_3965548
2. ATP phosphohydrolase (ferric-ion-transporting), EC 3.6.3.30, 7.2.2.e
   H2O [cytosol] + ATP [cytosol] + fe3 [extracellular space] → Phosphate [cytosol] + H+ [cytosol] + fe3 [cytosol] + ADP [cytosol]
   Genes: NZ_CP004387_1_1780762_1782543 or NZ_CP004387_1_204770_205702 or NZ_CP004387_1_205928_207430 or NZ_CP004387_1_2681739_2679949 or NZ_CP004387_1_2698005_2699357 or NZ_CP004387_1_3121485_3120445 or NZ_CP004387_1_391837_389435 or NZ_CP004387_1_779925_781001

PWY-8421
1. ATP phosphohydrolase (protein-secreting), EC 7.1.2.2, 3.6.3.14
   H2O + ATP → Phosphate + H+ + ADP  (cytosol)
   Genes: NZ_CP004387_1_4090382_4088841 or NZ_CP004387_1_3966309_3965548

PWY-8422
1. ATP phosphohydrolase (protein-secreting), EC 7.1.2.2, 3.6.3.14
   H2O + ATP → Phosphate + H+ + ADP  (cytosol)
   Genes: NZ_CP004387_1_4090382_4088841 or NZ_CP004387_1_3966309_3965548

PWY-8423
1. ATP phosphohydrolase (protein-secreting), EC 7.1.2.2, 3.6.3.14
   H2O + ATP → Phosphate + H+ + ADP  (cytosol)
   Genes: NZ_CP004387_1_4090382_4088841 or NZ_CP004387_1_3966309_3965548

PI-ABC-TRANS
1. ATP phosphohydrolase (protein-secreting), EC 7.1.2.2, 3.6.3.14
   H2O + ATP → Phosphate + H+ + ADP  (cytosol)
   Genes: NZ_CP004387_1_4090382_4088841 or NZ_CP004387_1_3966309_3965548
2. phosphate-transporting ATPase, EC 7.3.2.1, 3.6.3.27
   H2O [cytosol] + ATP [cytosol] + Phosphate [extracellular space] → 2 Phosphate [cytosol] + H+ [cytosol] + ADP [cytosol]
   Genes: NZ_CP004387_1_178389_179399 or NZ_CP004387_1_3966309_3965548

NA-F0F1ATPSYN
1. ATP phosphohydrolase (protein-secreting), EC 7.1.2.2, 3.6.3.14
   H2O + ATP → Phosphate + H+ + ADP  (cytosol)
   Genes: NZ_CP004387_1_4090382_4088841 or NZ_CP004387_1_3966309_3965548
2. Na+ F1FO ATP synthase, EC 7.2.2.1, 3.6.3.15
   Phosphate [cytosol] + H+ [cytosol] + ADP [cytosol] + 4 Na+ [extracellular space] → H2O [cytosol] + ATP [cytosol] + 4 Na+ [cytosol]
   Genes: NZ_CP004387_1_4087900_4086542 and NZ_CP004387_1_4090382_4088841

iron reduction and absorption
1. Fe2+:NAD+ oxidoreductase, EC 1.16.1.7
   2 fe3 + NADH → H+ + 2 Fe2+ + NAD  (cytosol)

L-glutamate biosynthesis IV
1. L-glutamate:NAD+ oxidoreductase (transaminating), EC 1.4.1.14
   NAD + 2 L-Glutamate ⇌ H+ + NADH + 2-Oxoglutarate + L-Glutamine  (cytosol)
   Genes: NZ_CP004387_1_357117_361508 and NZ_CP004387_1_361601_363004

L-glutamine degradation II
1. L-Glutamate:NADP+ oxidoreductase (transaminating), EC 1.4.1.13, 2.6.1.53
   H+ + 2-Oxoglutarate + L-Glutamine + NADPH → 2 L-Glutamate + NADP  (cytosol)
   Genes: NZ_CP004387_1_357126_361532 and NZ_CP004387_1_361601_363004

cyanate degradation
1. carbonate hydro-lyase (carbon-dioxide-forming), EC 4.2.1.1
   H+ + H2CO3 ⇌ H2O + CO2  (cytosol)
   Genes: NZ_CP004387_1_247595_248206

CO2 fixation into oxaloacetate (anaplerotic)
1. carbonate hydro-lyase (carbon-dioxide-forming), EC 4.2.1.1
   H+ + H2CO3 ⇌ H2O + CO2  (cytosol)
   Genes: NZ_CP004387_1_247595_248206
2. phosphate:oxaloacetate carboxy-lyase (adding phosphate;phosphoenolpyruvate-forming), EC 4.1.1.31
   H2O + CO2 + Phosphoenolpyruvate → Phosphate + H+ + Oxaloacetate  (cytosol)
   Genes: NZ_CP004387_1_1293260_1295914

carbon tetrachloride degradation II
1. Formate:NADP+ oxidoreductase, EC 1.17.1.10
   NADP + Formate → CO2 + NADPH  (cytosol)

NAD biosynthesis III (from nicotinamide)
1. ATP:nicotinamide-nucleotide adenylyltransferase, EC 2.7.7.18
   ATP + Nicotinamide ribonucleotide ⇌ PPi + NAD  (cytosol)
2. ATP:nicotinamide-nucleotide adenylyltransferase, EC 2.7.7.18
   ATP + Nicotinate ribonucleotide ⇌ PPi + Deamido-NAD  (cytosol)

NAD salvage pathway IV (from nicotinamide riboside)
1. ATP:nicotinamide-nucleotide adenylyltransferase, EC 2.7.7.18
   ATP + Nicotinamide ribonucleotide ⇌ PPi + NAD  (cytosol)
2. ATP:nicotinamide-nucleotide adenylyltransferase, EC 2.7.7.18
   ATP + Nicotinate ribonucleotide ⇌ PPi + Deamido-NAD  (cytosol)

guadinomine B biosynthesis
1. Carbon-dioxide:ammonia ligase (ADP-forming,carbamate-phosphorylating), EC 6.3.4.16, 2.7.2.5
   H2O + CO2 + NH3 + 2 ATP → Phosphate + 3 H+ + 2 ADP + Carbamoylphosphate  (cytosol)
   Genes: NZ_CP004387_1_3713722_3710510

flavin biosynthesis IV (mammalian)
1. ATP:riboflavin 5'-phosphotransferase, EC 2.7.1.26
   Riboflavin + ATP → H+ + ADP + FMN  (cytosol)
2. ATP:FMN adenylyltransferase, EC 2.7.7.2
   ATP + FMN ⇌ PPi + FAD  (cytosol)

L-methionine degradation I (to L-homocysteine)
1. ATP:L-methionine S-adenosyltransferase, EC 2.5.1.6, 2.4.2.13
   H2O + ATP + L-Methionine → PPi + Phosphate + H+ + S-Adenosyl-L-methionine  (cytosol)
   Genes: NZ_CP004387_1_159737_158616
2. ATP:L-selenomethione S-adenosyltransferase, EC 2.5.1.6, 2.4.2.13
   H2O + ATP + Selenomethionine → PPi + Phosphate + H+ + Se-Adenosylselenomethionine  (cytosol)
   Genes: NZ_CP004387_1_159737_158616

2'-deoxymugineic acid phytosiderophore biosynthesis
1. ATP:L-methionine S-adenosyltransferase, EC 2.5.1.6, 2.4.2.13
   H2O + ATP + L-Methionine → PPi + Phosphate + H+ + S-Adenosyl-L-methionine  (cytosol)
   Genes: NZ_CP004387_1_159737_158616
2. ATP:L-selenomethione S-adenosyltransferase, EC 2.5.1.6, 2.4.2.13
   H2O + ATP + Selenomethionine → PPi + Phosphate + H+ + Se-Adenosylselenomethionine  (cytosol)
   Genes: NZ_CP004387_1_159737_158616

S-adenosyl-L-methionine biosynthesis
1. ATP:L-methionine S-adenosyltransferase, EC 2.5.1.6, 2.4.2.13
   H2O + ATP + L-Methionine → PPi + Phosphate + H+ + S-Adenosyl-L-methionine  (cytosol)
   Genes: NZ_CP004387_1_159737_158616
2. ATP:L-selenomethione S-adenosyltransferase, EC 2.5.1.6, 2.4.2.13
   H2O + ATP + Selenomethionine → PPi + Phosphate + H+ + Se-Adenosylselenomethionine  (cytosol)
   Genes: NZ_CP004387_1_159737_158616

spermine biosynthesis
1. S-adenosyl-L-methionine carboxy-lyase [(5-deoxy-5-adenosyl)(3-aminopropyl)methylsulfonium-forming], EC 4.1.1.50
   H+ + S-Adenosyl-L-methionine → CO2 + S-Adenosylmethioninamine  (cytosol)
   Genes: NZ_CP004387_1_3174450_3173671
2. S-adenosylmethioninamine:spermidine 3-aminopropyltransferase, EC 2.5.1.16
   S-Adenosylmethioninamine + Spermidine ⇌ H+ + 5-Methylthioadenosine + Spermine  (cytosol)

aminopropylcadaverine biosynthesis
1. S-adenosyl-L-methionine carboxy-lyase [(5-deoxy-5-adenosyl)(3-aminopropyl)methylsulfonium-forming], EC 4.1.1.50
   H+ + S-Adenosyl-L-methionine → CO2 + S-Adenosylmethioninamine  (cytosol)
   Genes: NZ_CP004387_1_3174450_3173671
2. L-lysine carboxy-lyase (cadaverine-forming), EC 4.1.1.18
   H+ + L-Lysine → CO2 + Cadaverine  (cytosol)

spermidine biosynthesis III
1. S-adenosyl-L-methionine carboxy-lyase [(5-deoxy-5-adenosyl)(3-aminopropyl)methylsulfonium-forming], EC 4.1.1.50
   H+ + S-Adenosyl-L-methionine → CO2 + S-Adenosylmethioninamine  (cytosol)
   Genes: NZ_CP004387_1_3174450_3173671
2. L-arginine carboxy-lyase (agmatine-forming), EC 4.1.1.19
   H+ + L-Arginine → CO2 + Agmatine  (cytosol)
   Genes: NZ_CP004387_1_3788072_3786183

adenine and adenosine salvage II
1. AMP:diphosphate phospho-D-ribosyltransferase, EC 2.4.2.8
   PRPP + Adenine → PPi + H+ + AMP  (cytosol)
2. GMP:diphosphate 5-phospho-alpha-D-ribosyltransferase, EC 2.4.2.8
   PRPP + Guanine → PPi + H+ + GMP  (cytosol)

L-lactaldehyde degradation (aerobic)
1. Pyruvaldehyde:NAD+ oxidoreductase, EC 1.2.1.22
   H2O + NAD + 2-Oxopropanal → 2 H+ + Pyruvate + NADH  (cytosol)
   Genes: NZ_CP004387_1_1556292_1557737 or NZ_CP004387_1_1605592_1607118 or NZ_CP004387_1_773321_771885
2. (S)-lactaldehyde:NAD+ oxidoreductase, EC 1.2.1.21
   H2O + NAD + L-Lactaldehyde → 2 H+ + NADH + L-Lactate  (cytosol)
   Genes: NZ_CP004387_1_1556292_1557737 or NZ_CP004387_1_1605592_1607118 or NZ_CP004387_1_773321_771885

lactate biosynthesis (archaea)
1. Pyruvaldehyde:NAD+ oxidoreductase, EC 1.2.1.22
   H2O + NAD + 2-Oxopropanal → 2 H+ + Pyruvate + NADH  (cytosol)
   Genes: NZ_CP004387_1_1556292_1557737 or NZ_CP004387_1_1605592_1607118 or NZ_CP004387_1_773321_771885
2. (S)-lactaldehyde:NAD+ oxidoreductase, EC 1.2.1.21
   H2O + NAD + L-Lactaldehyde → 2 H+ + NADH + L-Lactate  (cytosol)
   Genes: NZ_CP004387_1_1556292_1557737 or NZ_CP004387_1_1605592_1607118 or NZ_CP004387_1_773321_771885

methylglyoxal degradation VII
1. Pyruvaldehyde:NAD+ oxidoreductase, EC 1.2.1.22
   H2O + NAD + 2-Oxopropanal → 2 H+ + Pyruvate + NADH  (cytosol)
   Genes: NZ_CP004387_1_1556292_1557737 or NZ_CP004387_1_1605592_1607118 or NZ_CP004387_1_773321_771885
2. (R)-Lactaldehyde:NAD+ 2-oxidoreductase, EC 1.2.1.47
   H2O + NAD + D-Lactaldehyde → 2 H+ + NADH + D-Lactate  (cytosol)
   Genes: NZ_CP004387_1_1313383_1312028 or NZ_CP004387_1_1556292_1557737 or NZ_CP004387_1_1605592_1607118 or NZ_CP004387_1_773321_771885

L-malate degradation II
1. (S)-malate:NAD+ oxidoreductase (decarboxylating), EC 1.1.1.38
   NAD + L-Malate → CO2 + Pyruvate + NADH  (cytosol)
   Genes: NZ_CP004387_1_344456_345619
2. oxaloacetate carboxy-lyase (pyruvate-forming), EC 4.1.1.112, 4.1.1.3, 7.2.4.2
   H+ + Oxaloacetate → CO2 + Pyruvate  (cytosol)
   Genes: (NZ_CP004387_1_1573283_1575043 and NZ_CP004387_1_1575057_1576295) or NZ_CP004387_1_344414_345616

D-malate degradation
1. (R)-Malate:NAD+ oxidoreductase (decarboxylating), EC 1.1.1.83
   NAD + D-Malate → CO2 + Pyruvate + NADH  (cytosol)
   Genes: NZ_CP004387_1_771823_770810

gentisate degradation II
1. (R)-Malate:NAD+ oxidoreductase (decarboxylating), EC 1.1.1.83
   NAD + D-Malate → CO2 + Pyruvate + NADH  (cytosol)
   Genes: NZ_CP004387_1_771823_770810
2. (R)-Malate hydro-lyase, EC 4.2.1.31
   D-Malate ⇌ H2O + Maleate  (cytosol)
   Genes: NZ_CP004387_1_1826729_1827367

L-threonine degradation I
1. L-serine ammonia-lyase, EC 4.3.1.19, 4.2.1.16
   L-Serine → NH3 + Pyruvate  (cytosol)
2. L-threonine ammonia-lyase (2-oxobutanoate-forming), EC 4.3.1.19, 4.2.1.16
   L-Threonine → NH3 + 2-Oxobutyrate  (cytosol)
   Genes: NZ_CP004387_1_192970_194520

2-aminoethylphosphonate degradation I
1. acetaldehyde:NAD+ oxidoreductase (CoA-acetylating), EC 1.2.1.10
   NAD + CoA + Acetaldehyde ⇌ H+ + NADH + Acetyl-CoA  (cytosol)
   Genes: NZ_CP004387_1_1558581_1559489 or NZ_CP004387_1_3024829_3025746
2. butanal:NAD+ oxidoreductase (CoA-acylating), EC 1.2.1.10
   NAD + CoA + Butanal ⇌ H+ + NADH + Butyryl-CoA  (cytosol)
   Genes: NZ_CP004387_1_1558581_1559489 or NZ_CP004387_1_3024829_3025746

L-threonine degradation IV
1. acetaldehyde:NAD+ oxidoreductase (CoA-acetylating), EC 1.2.1.10
   NAD + CoA + Acetaldehyde ⇌ H+ + NADH + Acetyl-CoA  (cytosol)
   Genes: NZ_CP004387_1_1558581_1559489 or NZ_CP004387_1_3024829_3025746
2. butanal:NAD+ oxidoreductase (CoA-acylating), EC 1.2.1.10
   NAD + CoA + Butanal ⇌ H+ + NADH + Butyryl-CoA  (cytosol)
   Genes: NZ_CP004387_1_1558581_1559489 or NZ_CP004387_1_3024829_3025746

triethylamine degradation
1. acetaldehyde:NAD+ oxidoreductase (CoA-acetylating), EC 1.2.1.10
   NAD + CoA + Acetaldehyde ⇌ H+ + NADH + Acetyl-CoA  (cytosol)
   Genes: NZ_CP004387_1_1558581_1559489 or NZ_CP004387_1_3024829_3025746
2. butanal:NAD+ oxidoreductase (CoA-acylating), EC 1.2.1.10
   NAD + CoA + Butanal ⇌ H+ + NADH + Butyryl-CoA  (cytosol)
   Genes: NZ_CP004387_1_1558581_1559489 or NZ_CP004387_1_3024829_3025746

2-deoxy-D-ribose degradation I
1. acetaldehyde:NAD+ oxidoreductase (CoA-acetylating), EC 1.2.1.10
   NAD + CoA + Acetaldehyde ⇌ H+ + NADH + Acetyl-CoA  (cytosol)
   Genes: NZ_CP004387_1_1558581_1559489 or NZ_CP004387_1_3024829_3025746
2. butanal:NAD+ oxidoreductase (CoA-acylating), EC 1.2.1.10
   NAD + CoA + Butanal ⇌ H+ + NADH + Butyryl-CoA  (cytosol)
   Genes: NZ_CP004387_1_1558581_1559489 or NZ_CP004387_1_3024829_3025746

sulfoacetaldehyde degradation IV
1. acetaldehyde:NAD+ oxidoreductase (CoA-acetylating), EC 1.2.1.10
   NAD + CoA + Acetaldehyde ⇌ H+ + NADH + Acetyl-CoA  (cytosol)
   Genes: NZ_CP004387_1_1558581_1559489 or NZ_CP004387_1_3024829_3025746
2. butanal:NAD+ oxidoreductase (CoA-acylating), EC 1.2.1.10
   NAD + CoA + Butanal ⇌ H+ + NADH + Butyryl-CoA  (cytosol)
   Genes: NZ_CP004387_1_1558581_1559489 or NZ_CP004387_1_3024829_3025746

methanogenesis from acetate
1. acetyl-CoA:phosphate acetyltransferase, EC 2.3.1.8
   Phosphate + Acetyl-CoA ⇌ CoA + Acetylphosphate  (cytosol)
2. ATP:acetate phosphotransferase, EC 2.7.2.15, 2.7.2.1
   ATP + Acetate ⇌ ADP + Acetylphosphate  (cytosol)
   Genes: NZ_CP004387_1_867508_866345

acetate and ATP formation from acetyl-CoA I
1. acetyl-CoA:phosphate acetyltransferase, EC 2.3.1.8
   Phosphate + Acetyl-CoA ⇌ CoA + Acetylphosphate  (cytosol)
2. ATP:acetate phosphotransferase, EC 2.7.2.15, 2.7.2.1
   ATP + Acetate ⇌ ADP + Acetylphosphate  (cytosol)
   Genes: NZ_CP004387_1_867508_866345

sulfoacetaldehyde degradation I
1. acetyl-CoA:phosphate acetyltransferase, EC 2.3.1.8
   Phosphate + Acetyl-CoA ⇌ CoA + Acetylphosphate  (cytosol)
2. acetyl-phosphate:sulfite S-acetyltransferase (acyl-phosphate hydrolysing, 2-oxoethyl-forming), EC 2.3.3.15, 4.4.1.12
   Phosphate + Sulfoacetaldehyde → Acetylphosphate + Sulfite  (cytosol)
   Genes: NZ_CP004387_1_705467_707161

pyruvate fermentation to acetate II
1. acetyl-CoA:phosphate acetyltransferase, EC 2.3.1.8
   Phosphate + Acetyl-CoA ⇌ CoA + Acetylphosphate  (cytosol)
2. ATP:acetate phosphotransferase, EC 2.7.2.15, 2.7.2.1
   ATP + Acetate ⇌ ADP + Acetylphosphate  (cytosol)
   Genes: NZ_CP004387_1_867508_866345

sulfolactate degradation II
1. acetyl-CoA:phosphate acetyltransferase, EC 2.3.1.8
   Phosphate + Acetyl-CoA ⇌ CoA + Acetylphosphate  (cytosol)
2. acetyl-phosphate:sulfite S-acetyltransferase (acyl-phosphate hydrolysing, 2-oxoethyl-forming), EC 2.3.3.15, 4.4.1.12
   Phosphate + Sulfoacetaldehyde → Acetylphosphate + Sulfite  (cytosol)
   Genes: NZ_CP004387_1_705467_707161

ketolysis
1. Acetyl-CoA:acetyl-CoA C-acetyltransferase, EC 2.3.1.16, 2.3.1.9
   2 Acetyl-CoA ⇌ CoA + Acetoacetyl-CoA  (cytosol)
   Genes: NZ_CP004387_1_1227813_1226635 or NZ_CP004387_1_124381_123227 or NZ_CP004387_1_2464386_2463169 or NZ_CP004387_1_2850928_2852100 or NZ_CP004387_1_2972515_2971325
2. butanoyl-CoA:acetyl-CoA C-butanoyltransferase, EC 2.3.1.16
   Acetyl-CoA + Butyryl-CoA ⇌ CoA + 3-Oxohexanoyl-CoA  (cytosol)

L-glutamate degradation I
1. L-Glutamate:NAD+ oxidoreductase (deaminating), EC 1.4.1.3
   H2O + NAD + L-Glutamate ⇌ H+ + NH3 + NADH + 2-Oxoglutarate  (cytosol)
   Genes: NZ_CP004387_1_4135373_4134042

L-glutamate biosynthesis II
1. L-Glutamate:NAD+ oxidoreductase (deaminating), EC 1.4.1.3
   H2O + NAD + L-Glutamate ⇌ H+ + NH3 + NADH + 2-Oxoglutarate  (cytosol)
   Genes: NZ_CP004387_1_4135373_4134042
2. L-Glutamate:NADP+ oxidoreductase (deaminating), EC 1.4.1.4
   H2O + L-Glutamate + NADP ⇌ H+ + NH3 + 2-Oxoglutarate + NADPH  (cytosol)
   Genes: NZ_CP004387_1_357126_361532 and NZ_CP004387_1_361601_363004

L-glutamate degradation X
1. L-Glutamate:NAD+ oxidoreductase (deaminating), EC 1.4.1.3
   H2O + NAD + L-Glutamate ⇌ H+ + NH3 + NADH + 2-Oxoglutarate  (cytosol)
   Genes: NZ_CP004387_1_4135373_4134042
2. L-Glutamate:NADP+ oxidoreductase (deaminating), EC 1.4.1.4
   H2O + L-Glutamate + NADP ⇌ H+ + NH3 + 2-Oxoglutarate + NADPH  (cytosol)
   Genes: NZ_CP004387_1_357126_361532 and NZ_CP004387_1_361601_363004

ethene biosynthesis IV (engineered)
1. L-Glutamate:NAD+ oxidoreductase (deaminating), EC 1.4.1.3
   H2O + NAD + L-Glutamate ⇌ H+ + NH3 + NADH + 2-Oxoglutarate  (cytosol)
   Genes: NZ_CP004387_1_4135373_4134042

L-glutamate biosynthesis III
1. L-Glutamate:NADP+ oxidoreductase (deaminating), EC 1.4.1.4
   H2O + L-Glutamate + NADP ⇌ H+ + NH3 + 2-Oxoglutarate + NADPH  (cytosol)
   Genes: NZ_CP004387_1_357126_361532 and NZ_CP004387_1_361601_363004

L-glutamine degradation I
1. L-Glutamine amidohydrolase, EC 3.5.1.38, 3.5.1.2
   H2O + L-Glutamine → NH3 + L-Glutamate  (cytosol)
2. D-Glutamine amidohydrolase, EC 3.5.1.38, 3.5.1.2
   H2O + D-Glutamine → NH3 + D-Glutamate  (cytosol)

L-glutamate biosynthesis I
1. L-Glutamine amidohydrolase, EC 3.5.1.38, 3.5.1.2
   H2O + L-Glutamine → NH3 + L-Glutamate  (cytosol)
2. D-Glutamine amidohydrolase, EC 3.5.1.38, 3.5.1.2
   H2O + D-Glutamine → NH3 + D-Glutamate  (cytosol)

L-alanine degradation III
1. L-Alanine:2-oxoglutarate aminotransferase, EC 2.6.1.2
   2-Oxoglutarate + L-Alanine ⇌ Pyruvate + L-Glutamate  (cytosol)
   Genes: NZ_CP004387_1_1675642_1674452

L-alanine biosynthesis II
1. L-Alanine:2-oxoglutarate aminotransferase, EC 2.6.1.2
   2-Oxoglutarate + L-Alanine ⇌ Pyruvate + L-Glutamate  (cytosol)
   Genes: NZ_CP004387_1_1675642_1674452

trans-4-hydroxy-L-proline degradation II
1. 2,5-dioxopentanoate:NADP+ 5-oxidoreductase, EC 1.2.1.3, 1.1.1.70
   H2O + NADP + 2,5-Dioxopentanoate ⇌ 2 H+ + 2-Oxoglutarate + NADPH  (cytosol)
   Genes: NZ_CP004387_1_122227_120842 or NZ_CP004387_1_1313440_1312046 or NZ_CP004387_1_1556292_1557737 or NZ_CP004387_1_1605592_1607118 or NZ_CP004387_1_2084304_2082997 or NZ_CP004387_1_2840648_2839215 or NZ_CP004387_1_773321_771885

L-arabinose degradation III
1. 2,5-dioxopentanoate:NADP+ 5-oxidoreductase, EC 1.2.1.3, 1.1.1.70
   H2O + NADP + 2,5-Dioxopentanoate ⇌ 2 H+ + 2-Oxoglutarate + NADPH  (cytosol)
   Genes: NZ_CP004387_1_122227_120842 or NZ_CP004387_1_1313440_1312046 or NZ_CP004387_1_1556292_1557737 or NZ_CP004387_1_1605592_1607118 or NZ_CP004387_1_2084304_2082997 or NZ_CP004387_1_2840648_2839215 or NZ_CP004387_1_773321_771885
2. L-Arabinonate hydro-lyase, EC 4.2.1.25
   L-Arabinonate → H2O + 2-Dehydro-3-deoxy-L-pentonate  (cytosol)
   Genes: NZ_CP004387_1_466888_465050

D-arabinose degradation III
1. 2,5-dioxopentanoate:NADP+ 5-oxidoreductase, EC 1.2.1.3, 1.1.1.70
   H2O + NADP + 2,5-Dioxopentanoate ⇌ 2 H+ + 2-Oxoglutarate + NADPH  (cytosol)
   Genes: NZ_CP004387_1_122227_120842 or NZ_CP004387_1_1313440_1312046 or NZ_CP004387_1_1556292_1557737 or NZ_CP004387_1_1605592_1607118 or NZ_CP004387_1_2084304_2082997 or NZ_CP004387_1_2840648_2839215 or NZ_CP004387_1_773321_771885

D-galacturonate degradation II
1. 2,5-dioxopentanoate:NADP+ 5-oxidoreductase, EC 1.2.1.3, 1.1.1.70
   H2O + NADP + 2,5-Dioxopentanoate ⇌ 2 H+ + 2-Oxoglutarate + NADPH  (cytosol)
   Genes: NZ_CP004387_1_122227_120842 or NZ_CP004387_1_1313440_1312046 or NZ_CP004387_1_1556292_1557737 or NZ_CP004387_1_1605592_1607118 or NZ_CP004387_1_2084304_2082997 or NZ_CP004387_1_2840648_2839215 or NZ_CP004387_1_773321_771885

D-galactarate degradation II
1. 2,5-dioxopentanoate:NADP+ 5-oxidoreductase, EC 1.2.1.3, 1.1.1.70
   H2O + NADP + 2,5-Dioxopentanoate ⇌ 2 H+ + 2-Oxoglutarate + NADPH  (cytosol)
   Genes: NZ_CP004387_1_122227_120842 or NZ_CP004387_1_1313440_1312046 or NZ_CP004387_1_1556292_1557737 or NZ_CP004387_1_1605592_1607118 or NZ_CP004387_1_2084304_2082997 or NZ_CP004387_1_2840648_2839215 or NZ_CP004387_1_773321_771885

D-glucarate degradation II
1. 2,5-dioxopentanoate:NADP+ 5-oxidoreductase, EC 1.2.1.3, 1.1.1.70
   H2O + NADP + 2,5-Dioxopentanoate ⇌ 2 H+ + 2-Oxoglutarate + NADPH  (cytosol)
   Genes: NZ_CP004387_1_122227_120842 or NZ_CP004387_1_1313440_1312046 or NZ_CP004387_1_1556292_1557737 or NZ_CP004387_1_1605592_1607118 or NZ_CP004387_1_2084304_2082997 or NZ_CP004387_1_2840648_2839215 or NZ_CP004387_1_773321_771885

D-glucuronate degradation II
1. 2,5-dioxopentanoate:NADP+ 5-oxidoreductase, EC 1.2.1.3, 1.1.1.70
   H2O + NADP + 2,5-Dioxopentanoate ⇌ 2 H+ + 2-Oxoglutarate + NADPH  (cytosol)
   Genes: NZ_CP004387_1_122227_120842 or NZ_CP004387_1_1313440_1312046 or NZ_CP004387_1_1556292_1557737 or NZ_CP004387_1_1605592_1607118 or NZ_CP004387_1_2084304_2082997 or NZ_CP004387_1_2840648_2839215 or NZ_CP004387_1_773321_771885

D-xylose degradation III
1. 2,5-dioxopentanoate:NADP+ 5-oxidoreductase, EC 1.2.1.3, 1.1.1.70
   H2O + NADP + 2,5-Dioxopentanoate ⇌ 2 H+ + 2-Oxoglutarate + NADPH  (cytosol)
   Genes: NZ_CP004387_1_122227_120842 or NZ_CP004387_1_1313440_1312046 or NZ_CP004387_1_1556292_1557737 or NZ_CP004387_1_1605592_1607118 or NZ_CP004387_1_2084304_2082997 or NZ_CP004387_1_2840648_2839215 or NZ_CP004387_1_773321_771885

L-lyxonate degradation
1. 2,5-dioxopentanoate:NADP+ 5-oxidoreductase, EC 1.2.1.3, 1.1.1.70
   H2O + NADP + 2,5-Dioxopentanoate ⇌ 2 H+ + 2-Oxoglutarate + NADPH  (cytosol)
   Genes: NZ_CP004387_1_122227_120842 or NZ_CP004387_1_1313440_1312046 or NZ_CP004387_1_1556292_1557737 or NZ_CP004387_1_1605592_1607118 or NZ_CP004387_1_2084304_2082997 or NZ_CP004387_1_2840648_2839215 or NZ_CP004387_1_773321_771885

D-xylose degradation V
1. 2,5-dioxopentanoate:NADP+ 5-oxidoreductase, EC 1.2.1.3, 1.1.1.70
   H2O + NADP + 2,5-Dioxopentanoate ⇌ 2 H+ + 2-Oxoglutarate + NADPH  (cytosol)
   Genes: NZ_CP004387_1_122227_120842 or NZ_CP004387_1_1313440_1312046 or NZ_CP004387_1_1556292_1557737 or NZ_CP004387_1_1605592_1607118 or NZ_CP004387_1_2084304_2082997 or NZ_CP004387_1_2840648_2839215 or NZ_CP004387_1_773321_771885

oxalate degradation IV
1. oxalate:oxygen oxidoreductase, EC 1.2.3.4
   2 H+ + O2 + Oxalate → 2 CO2 + H2O2  (cytosol)
   Genes: NZ_CP004387_1_4087900_4086542

UDP-alpha-D-glucuronate biosynthesis (from UDP-glucose)
1. UDP-glucose:NAD+ 6-oxidoreductase, EC 1.1.1.22
   H2O + 2 NAD + UDP-glucose ⇌ 3 H+ + 2 NADH + UDPglucuronate  (cytosol)
   Genes: NZ_CP004387_1_2323632_2322364

teichuronic acid biosynthesis (B. subtilis 168)
1. UDP-glucose:NAD+ 6-oxidoreductase, EC 1.1.1.22
   H2O + 2 NAD + UDP-glucose ⇌ 3 H+ + 2 NADH + UDPglucuronate  (cytosol)
   Genes: NZ_CP004387_1_2323632_2322364
2. UDP-N-acetyl-D-glucosamine 4-epimerase, EC 5.1.3.2
   UDP-N-acetylglucosamine ⇌ UDP-N-acetyl-D-galactosamine  (cytosol)
   Genes: NZ_CP004387_1_2345782_2344787

UDP-beta-L-rhamnose biosynthesis
1. UDP-glucose 4,6-hydro-lyase (UDP-4-dehydro-6-deoxy-D-glucose-forming), EC 4.2.1.76
   UDP-glucose → H2O + UDP-4-oxo-6-deoxy-D-glucose  (cytosol)
   Genes: NZ_CP004387_1_2345782_2344787

glycine degradation (Stickland reaction)
1. ATP:acetate phosphotransferase, EC 2.7.2.15, 2.7.2.1
   ATP + Acetate ⇌ ADP + Acetylphosphate  (cytosol)
   Genes: NZ_CP004387_1_867508_866345

citrate degradation
1. (3S)-citryl-CoA oxaloacetate-lyase (acetyl-CoA-forming), EC 4.1.3.34
   (3S)-Citryl-CoA ⇌ H+ + Acetyl-CoA + Oxaloacetate  (cytosol)
2. 1-hydroxyphenazine synthase, EC 1.3.8.13
   H+ + O2 + NADH + phenazine-1-carboxylic acid ⇌ H2O + CO2 + NAD + 1-hydroxyphenazine  (cytosol)

glycine biosynthesis III
1. L-Alanine:glyoxylate aminotransferase, EC 2.6.1.44
   Glyoxalate + L-Alanine → Pyruvate + Glycine  (cytosol)
   Genes: NZ_CP004387_1_2211486_2210374 or NZ_CP004387_1_770591_769383

L-alanine degradation IV
1. L-Alanine:NAD+ oxidoreductase (deaminating), EC 1.4.1.1
   H2O + NAD + L-Alanine → H+ + NH3 + Pyruvate + NADH  (cytosol)

L-alanine degradation I
1. alanine racemase, EC 5.1.1.10, 5.1.1.1
   L-Alanine ⇌ D-Alanine  (cytosol)
   Genes: NZ_CP004387_1_3515950_3514946

ansatrienin biosynthesis
1. alanine racemase, EC 5.1.1.10, 5.1.1.1
   L-Alanine ⇌ D-Alanine  (cytosol)
   Genes: NZ_CP004387_1_3515950_3514946

PWY-8072
1. alanine racemase, EC 5.1.1.10, 5.1.1.1
   L-Alanine ⇌ D-Alanine  (cytosol)
   Genes: NZ_CP004387_1_3515950_3514946

UDP-N-acetyl-D-galactosamine biosynthesis I
1. UDP-N-acetyl-D-glucosamine 4-epimerase, EC 5.1.3.2
   UDP-N-acetylglucosamine ⇌ UDP-N-acetyl-D-galactosamine  (cytosol)
   Genes: NZ_CP004387_1_2345782_2344787

UDP-2,3-diacetamido-2,3-dideoxy-alpha-D-mannuronate biosynthesis
1. UDP-N-acetyl-D-glucosamine:NAD+ 6-oxidoreductase, EC 1.1.1.136
   H2O + 2 NAD + UDP-N-acetylglucosamine ⇌ 3 H+ + 2 NADH + UDP-N-acetyl-D-glucosaminouronate  (cytosol)
   Genes: NZ_CP004387_1_2353933_2352845

UDP-N-acetyl-alpha-D-galactosaminuronate biosynthesis
1. UDP-N-acetyl-D-glucosamine:NAD+ 6-oxidoreductase, EC 1.1.1.136
   H2O + 2 NAD + UDP-N-acetylglucosamine ⇌ 3 H+ + 2 NADH + UDP-N-acetyl-D-glucosaminouronate  (cytosol)
   Genes: NZ_CP004387_1_2353933_2352845

6-hydroxymethyl-dihydropterin diphosphate biosynthesis III (Chlamydia)
1. GTP 7,8-8,9-dihydrolase (diphosphate-forming), EC 3.5.4.25
   3 H2O + GTP → PPi + 3 H+ + Formate + 2,5-Diamino-6-(5'-phosphoribosylamino)-4-pyrimidineone  (cytosol)
   Genes: NZ_CP004387_1_3504761_3503655
2. 2-amino-4-hydroxy-6-(D-erythro-1,2,3-trihydroxypropyl)-7,8-dihydropteridine glycolaldehyde-lyase, EC 4.1.2.25
   Dihydroneopterin → Glycolaldehyde + 6-hydroxymethyl dihydropterin  (cytosol)

aerobactin biosynthesis
1. L-lysine,NADPH:oxygen oxidoreductase (6-hydroxylating), EC 1.14.13.59, 1.13.12.10
   O2 + NADPH + L-Lysine → H2O + NADP + N6-Hydroxy-L-lysine  (cytosol)

PWY0-1601
1. L-lysine carboxy-lyase (cadaverine-forming), EC 4.1.1.18
   H+ + L-Lysine → CO2 + Cadaverine  (cytosol)

lupanine biosynthesis
1. L-lysine carboxy-lyase (cadaverine-forming), EC 4.1.1.18
   H+ + L-Lysine → CO2 + Cadaverine  (cytosol)

desferrioxamine E biosynthesis
1. L-lysine carboxy-lyase (cadaverine-forming), EC 4.1.1.18
   H+ + L-Lysine → CO2 + Cadaverine  (cytosol)

desferrioxamine B biosynthesis
1. L-lysine carboxy-lyase (cadaverine-forming), EC 4.1.1.18
   H+ + L-Lysine → CO2 + Cadaverine  (cytosol)

bisucaberin biosynthesis
1. L-lysine carboxy-lyase (cadaverine-forming), EC 4.1.1.18
   H+ + L-Lysine → CO2 + Cadaverine  (cytosol)

glycolate and glyoxylate degradation II
1. acetyl-CoA:glyoxylate C-acetyltransferase (thioester-hydrolysing, carboxymethyl-forming), EC 2.3.3.9, 4.1.3.2
   H2O + Glyoxalate + Acetyl-CoA → H+ + CoA + L-Malate  (cytosol)
   Genes: NZ_CP004387_1_1977251_1979410

D-xylose degradation IV
1. acetyl-CoA:glyoxylate C-acetyltransferase (thioester-hydrolysing, carboxymethyl-forming), EC 2.3.3.9, 4.1.3.2
   H2O + Glyoxalate + Acetyl-CoA → H+ + CoA + L-Malate  (cytosol)
   Genes: NZ_CP004387_1_1977251_1979410

L-arabinose degradation IV
1. acetyl-CoA:glyoxylate C-acetyltransferase (thioester-hydrolysing, carboxymethyl-forming), EC 2.3.3.9, 4.1.3.2
   H2O + Glyoxalate + Acetyl-CoA → H+ + CoA + L-Malate  (cytosol)
   Genes: NZ_CP004387_1_1977251_1979410
2. L-Arabinonate hydro-lyase, EC 4.2.1.25
   L-Arabinonate → H2O + 2-Dehydro-3-deoxy-L-pentonate  (cytosol)
   Genes: NZ_CP004387_1_466888_465050

3-dehydroquinate biosynthesis II (archaea)
1. ATP:L-aspartate 4-phosphotransferase, EC 2.7.2.4
   ATP + L-Aspartate ⇌ ADP + 4-Phospho-L-aspartate  (cytosol)
   Genes: NZ_CP004387_1_2537036_2535843
2. L-Aspartate-4-semialdehyde:NADP+ oxidoreductase (phosphorylating), EC 1.2.1.11
   Phosphate + NADP + L-Aspartate4-semialdehyde ⇌ H+ + NADPH + 4-Phospho-L-aspartate  (cytosol)
   Genes: NZ_CP004387_1_1828612_1829712

spermidine biosynthesis II
1. ATP:L-aspartate 4-phosphotransferase, EC 2.7.2.4
   ATP + L-Aspartate ⇌ ADP + 4-Phospho-L-aspartate  (cytosol)
   Genes: NZ_CP004387_1_2537036_2535843
2. L-Aspartate-4-semialdehyde:NADP+ oxidoreductase (phosphorylating), EC 1.2.1.11
   Phosphate + NADP + L-Aspartate4-semialdehyde ⇌ H+ + NADPH + 4-Phospho-L-aspartate  (cytosol)
   Genes: NZ_CP004387_1_1828612_1829712

grixazone biosynthesis
1. ATP:L-aspartate 4-phosphotransferase, EC 2.7.2.4
   ATP + L-Aspartate ⇌ ADP + 4-Phospho-L-aspartate  (cytosol)
   Genes: NZ_CP004387_1_2537036_2535843
2. L-Aspartate-4-semialdehyde:NADP+ oxidoreductase (phosphorylating), EC 1.2.1.11
   Phosphate + NADP + L-Aspartate4-semialdehyde ⇌ H+ + NADPH + 4-Phospho-L-aspartate  (cytosol)
   Genes: NZ_CP004387_1_1828612_1829712

L-methionine biosynthesis IV
1. ATP:L-aspartate 4-phosphotransferase, EC 2.7.2.4
   ATP + L-Aspartate ⇌ ADP + 4-Phospho-L-aspartate  (cytosol)
   Genes: NZ_CP004387_1_2537036_2535843
2. L-Aspartate-4-semialdehyde:NADP+ oxidoreductase (phosphorylating), EC 1.2.1.11
   Phosphate + NADP + L-Aspartate4-semialdehyde ⇌ H+ + NADPH + 4-Phospho-L-aspartate  (cytosol)
   Genes: NZ_CP004387_1_1828612_1829712

cremeomycin biosynthesis
1. ATP:L-aspartate 4-phosphotransferase, EC 2.7.2.4
   ATP + L-Aspartate ⇌ ADP + 4-Phospho-L-aspartate  (cytosol)
   Genes: NZ_CP004387_1_2537036_2535843
2. L-Aspartate-4-semialdehyde:NADP+ oxidoreductase (phosphorylating), EC 1.2.1.11
   Phosphate + NADP + L-Aspartate4-semialdehyde ⇌ H+ + NADPH + 4-Phospho-L-aspartate  (cytosol)
   Genes: NZ_CP004387_1_1828612_1829712

PWY-6559-2
1. ATP:L-aspartate 4-phosphotransferase, EC 2.7.2.4
   ATP + L-Aspartate ⇌ ADP + 4-Phospho-L-aspartate  (cytosol)
   Genes: NZ_CP004387_1_2537036_2535843
2. L-Aspartate-4-semialdehyde:NADP+ oxidoreductase (phosphorylating), EC 1.2.1.11
   Phosphate + NADP + L-Aspartate4-semialdehyde ⇌ H+ + NADPH + 4-Phospho-L-aspartate  (cytosol)
   Genes: NZ_CP004387_1_1828612_1829712